A KEGG organism pathway
Organism: Sporosarcina sp. Te-1 (Prokaryotes > Bacteria > Bacilli > Sporosarcina)
Projected from a reference pathway through KEGG orthologs, so not all of it need apply to this organism.

Reaction sequence 1 (genes listed for only part of it):
1) Palmitoyl-CoA => trans-Hexadec-2-enoyl-CoA. Palmitoyl-CoA + FAD <=> trans-Hexadec-2-enoyl-CoA + FADH2 (R01279, EC 1.3.8.7). Catalysed by acyl-CoA dehydrogenase: J3U78_16955.
2) trans-Hexadec-2-enoyl-CoA <=> (S)-3-Hydroxyhexadecanoyl-CoA. (S)-3-Hydroxyhexadecanoyl-CoA <=> trans-Hexadec-2-enoyl-CoA + H2O (R04738, EC 4.2.1.17). Catalysed by enoyl-CoA hydratase: J3U78_01130.
3) (S)-3-Hydroxyhexadecanoyl-CoA <=> 3-Oxopalmitoyl-CoA. (S)-3-Hydroxyhexadecanoyl-CoA + NAD+ <=> 3-Oxopalmitoyl-CoA + NADH + H+ (R04737, EC 1.1.1.35). Catalysed by 3-hydroxyacyl-CoA dehydrogenase: J3U78_08235.
4) 3-Oxopalmitoyl-CoA <=> Tetradecanoyl-CoA + Acetyl-CoA. Tetradecanoyl-CoA + Acetyl-CoA <=> CoA + 3-Oxopalmitoyl-CoA (R03991, EC 2.3.1.16). Catalysed by acetyl-CoA acyltransferase: J3U78_08230, J3U78_16945.
5) Tetradecanoyl-CoA => trans-Tetradec-2-enoyl-CoA. Tetradecanoyl-CoA + FAD <=> trans-Tetradec-2-enoyl-CoA + FADH2 (R03990, EC 1.3.8.7). Catalysed by acyl-CoA dehydrogenase: J3U78_16955.
6) trans-Tetradec-2-enoyl-CoA <=> (S)-3-Hydroxytetradecanoyl-CoA. (S)-3-Hydroxytetradecanoyl-CoA <=> trans-Tetradec-2-enoyl-CoA + H2O (R04740, EC 4.2.1.17). Catalysed by enoyl-CoA hydratase: J3U78_01130.
7) (S)-3-Hydroxytetradecanoyl-CoA <=> 3-Oxotetradecanoyl-CoA. (S)-3-Hydroxytetradecanoyl-CoA + NAD+ <=> 3-Oxotetradecanoyl-CoA + NADH (R04739, EC 1.1.1.35). Catalysed by 3-hydroxyacyl-CoA dehydrogenase: J3U78_08235.
8) 3-Oxotetradecanoyl-CoA <=> Lauroyl-CoA + Acetyl-CoA. Lauroyl-CoA + Acetyl-CoA <=> CoA + 3-Oxotetradecanoyl-CoA (R03858, EC 2.3.1.16). Catalysed by acetyl-CoA acyltransferase: J3U78_08230, J3U78_16945.
9) Lauroyl-CoA => 2-trans-Dodecenoyl-CoA. Lauroyl-CoA + FAD <=> 2-trans-Dodecenoyl-CoA + FADH2 (R03857, EC 1.3.8.7). Catalysed by acyl-CoA dehydrogenase: J3U78_16955.
10) 2-trans-Dodecenoyl-CoA <=> (S)-3-Hydroxydodecanoyl-CoA. (S)-3-Hydroxydodecanoyl-CoA <=> 2-trans-Dodecenoyl-CoA + H2O (R04170, EC 4.2.1.17). Catalysed by enoyl-CoA hydratase: J3U78_01130.
11) (S)-3-Hydroxydodecanoyl-CoA <=> 3-Oxododecanoyl-CoA. (S)-3-Hydroxydodecanoyl-CoA + NAD+ <=> 3-Oxododecanoyl-CoA + NADH + H+ (R04741, EC 1.1.1.35). Catalysed by 3-hydroxyacyl-CoA dehydrogenase: J3U78_08235.
12) 3-Oxododecanoyl-CoA <=> Decanoyl-CoA + Acetyl-CoA. Decanoyl-CoA + Acetyl-CoA <=> CoA + 3-Oxododecanoyl-CoA (R04742, EC 2.3.1.16). Catalysed by acetyl-CoA acyltransferase: J3U78_08230, J3U78_16945.
13) Decanoyl-CoA => trans-Dec-2-enoyl-CoA. Decanoyl-CoA + FAD <=> trans-Dec-2-enoyl-CoA + FADH2 (R04754, EC 1.3.8.7). Catalysed by acyl-CoA dehydrogenase: J3U78_16955.
14) trans-Dec-2-enoyl-CoA <=> (S)-Hydroxydecanoyl-CoA. (S)-Hydroxydecanoyl-CoA <=> trans-Dec-2-enoyl-CoA + H2O (R04744, EC 4.2.1.17). Catalysed by enoyl-CoA hydratase: J3U78_01130.
15) (S)-Hydroxydecanoyl-CoA <=> 3-Oxodecanoyl-CoA. (S)-Hydroxydecanoyl-CoA + NAD+ <=> 3-Oxodecanoyl-CoA + NADH + H+ (R04743, EC 1.1.1.35). Catalysed by 3-hydroxyacyl-CoA dehydrogenase: J3U78_08235.
16) 3-Oxodecanoyl-CoA <=> Octanoyl-CoA + Acetyl-CoA. Octanoyl-CoA + Acetyl-CoA <=> CoA + 3-Oxodecanoyl-CoA (R03778, EC 2.3.1.16). Catalysed by acetyl-CoA acyltransferase: J3U78_08230, J3U78_16945.
17) Octanoyl-CoA => trans-Oct-2-enoyl-CoA. Octanoyl-CoA + FAD <=> trans-Oct-2-enoyl-CoA + FADH2 (R03777, EC 1.3.8.7). Catalysed by acyl-CoA dehydrogenase: J3U78_16955.
18) trans-Oct-2-enoyl-CoA <=> (S)-3-Hydroxyoctanoyl-CoA. (S)-3-Hydroxyoctanoyl-CoA <=> trans-Oct-2-enoyl-CoA + H2O (R04746, EC 4.2.1.17). Catalysed by enoyl-CoA hydratase: J3U78_01130.
19) (S)-3-Hydroxyoctanoyl-CoA <=> 3-Oxooctanoyl-CoA. (S)-3-Hydroxyoctanoyl-CoA + NAD+ <=> 3-Oxooctanoyl-CoA + NADH + H+ (R04745, EC 1.1.1.35). Catalysed by 3-hydroxyacyl-CoA dehydrogenase: J3U78_08235.
20) 3-Oxooctanoyl-CoA <=> Hexanoyl-CoA + Acetyl-CoA. Hexanoyl-CoA + Acetyl-CoA <=> CoA + 3-Oxooctanoyl-CoA (R04747, EC 2.3.1.16). Catalysed by acetyl-CoA acyltransferase: J3U78_08230, J3U78_16945.
21) Hexanoyl-CoA => trans-Hex-2-enoyl-CoA. Hexanoyl-CoA + FAD <=> trans-Hex-2-enoyl-CoA + FADH2 (R04751, EC 1.3.8.1, 1.3.8.7). Catalysed by butyryl-CoA dehydrogenase: J3U78_18570; acyl-CoA dehydrogenase: J3U78_16955.
22) trans-Hex-2-enoyl-CoA <=> (S)-Hydroxyhexanoyl-CoA. Reaction R04749. No gene is listed for this step.
23) (S)-Hydroxyhexanoyl-CoA <=> 3-Oxohexanoyl-CoA. (S)-Hydroxyhexanoyl-CoA + NAD+ <=> 3-Oxohexanoyl-CoA + NADH + H+ (R04748, EC 1.1.1.35). Catalysed by 3-hydroxyacyl-CoA dehydrogenase: J3U78_08235.
24) 3-Oxohexanoyl-CoA <=> Butanoyl-CoA + Acetyl-CoA. Acetyl-CoA + Butanoyl-CoA <=> CoA + 3-Oxohexanoyl-CoA (R01177, EC 2.3.1.16, 2.3.1.9). Catalysed by acetyl-CoA C-acetyltransferase: J3U78_05290, J3U78_18555, J3U78_20535; acetyl-CoA acyltransferase: J3U78_08230, J3U78_16945.
25) Butanoyl-CoA => Crotonoyl-CoA. Butanoyl-CoA + FAD <=> FADH2 + Crotonoyl-CoA (R01175, EC 1.3.8.1, 1.3.8.7). Catalysed by butyryl-CoA dehydrogenase: J3U78_18570; acyl-CoA dehydrogenase: J3U78_16955.
26) Crotonoyl-CoA <=> (S)-3-Hydroxybutanoyl-CoA. (S)-3-Hydroxybutanoyl-CoA <=> Crotonoyl-CoA + H2O (R03026, EC 4.2.1.17). Catalysed by enoyl-CoA hydratase: J3U78_01130.
27) (S)-3-Hydroxybutanoyl-CoA <=> Acetoacetyl-CoA. (S)-3-Hydroxybutanoyl-CoA + NAD+ <=> Acetoacetyl-CoA + NADH + H+ (R01975, EC 1.1.1.35). Catalysed by 3-hydroxyacyl-CoA dehydrogenase: J3U78_08235.
28) Acetoacetyl-CoA <=> Acetyl-CoA. 2 Acetyl-CoA <=> CoA + Acetoacetyl-CoA (R00238, EC 2.3.1.16, 2.3.1.9). Catalysed by acetyl-CoA C-acetyltransferase: J3U78_05290, J3U78_18555, J3U78_20535; acetyl-CoA acyltransferase: J3U78_08230, J3U78_16945.

Further reactions:
Hexadecanoic acid <=> Palmitoyl-CoA. ATP + Hexadecanoic acid + CoA <=> AMP + Palmitoyl-CoA + Diphosphate (R01280, EC 6.2.1.3). Catalysed by long-chain-fatty-acid---CoA ligase: J3U78_01120, J3U78_20450, J3U78_20930.
Primary alcohol <=> Aldehyde. Primary alcohol + NAD+ <=> Aldehyde + NADH + H+ (R00623, EC 1.1.1.1). Catalysed by S-(hydroxymethyl)glutathione dehydrogenase / alcohol dehydrogenase: J3U78_12625.

This pathway is Fatty acid degradation - Sporosarcina sp. Te-1.
KEGG pathway spoo00071
Class: Metabolism > Lipid metabolism

Modules complete in this genome:
beta-Oxidation, acyl-CoA synthesis (M00086)
beta-Oxidation (M00087)
